One subsystem of 40543.27 (emmamglass/ProbioticsAndWomensHealth), a genome-scale metabolic model of Sneathia sanguinegens: 4 reactions and 1 gene.
The model file names no subsystems; reactions are grouped by the subsystem or pathway that their identifiers have in BiGG, VMH, KEGG or MetaCyc, so a group may be only a fragment of its pathway.
The model names genes by KEGG entries, such as hhy:Halhy_6584. These are probably homologs, not this organism's own genes.

reaction | equation | compartment | EC | gene rule | PMID
5alpha-cholest-7-en-3beta-ol, NAD(P)H:oxygen 5-oxidoreductase | Episterol + NADP <-> 5-Dehydroepisterol + NADPH + H+ | cytosol | 1.14.21.6 | hhy:Halhy_6584 | -
R07491 | Episterol <-> 2 H+ + 5-Dehydroepisterol | cytosol | 1.14.21.6, 1.3.3.- | hhy:Halhy_6584 | -
rxn07317 | delta7-Avenasterol <-> 5-Dehydroavenasterol + 2 H+ | cytosol | 1.14.21.6 | hhy:Halhy_6584 | -
Delta7-Sterol-C5(6)-Desaturase | Lathosterol + NADPH + O2 + H+ -> Provitamin D3 + 2 H2O + NADP | cytosol | 1.14.21.6 | hhy:Halhy_6584 | -

Subsystem: Steroid biosynthesis